One subsystem of Clostridium difficile 630 (csbl/Jenior_CdifficileGENRE_2021), a genome-scale metabolic model of Clostridioides difficile 630: 14 reactions and 13 genes.
The model file names no subsystems; reactions are grouped by the subsystem or pathway that their identifiers have in BiGG, VMH, KEGG or MetaCyc, so a group may be only a fragment of its pathway.

- Glycerone-phosphate + Iminoaspartate -> 2 H2O + Phosphate + Quinolinate in the cytosol. glycerone phosphate:iminosuccinate alkyltransferase (cyclizing) (EC 2.5.1.72), encoded by 272563_._8_._peg_._2489.
- H+ + PRPP + Quinolinate -> CO2 + PPi + Nicotinate ribonucleotide in the cytosol. Nicotinate-nucleotide:pyrophosphate phosphoribosyltransferase (carboxylating) (EC 2.4.2.19), encoded by 272563_._8_._peg_._2487 or 272563_._8_._peg_._2447.
- H2O + Nicotinate ribonucleotide -> Phosphate + Nicotinate D-ribonucleoside in the cytosol. Nicotinate D-ribonucleotide phosphohydrolase (EC 3.1.3.5), encoded by 272563_._8_._peg_._2660.
- Phosphate + Nicotinate D-ribonucleoside <-> H+ + Niacin + Ribose 1-phosphate in the cytosol. Nicotinate D-ribonucleoside:orthophosphate ribosyltransferase (EC 2.4.2.1), encoded by 272563_._8_._peg_._1283.
- PPi + Nicotinate ribonucleotide <-> PRPP + Niacin in the cytosol. Nicotinate D-ribonucleotide:diphosphate phosphoribosyltransferase (EC 2.4.2.11), encoded by 272563_._8_._peg_._3711.
- Phosphate + N-Ribosylnicotinamide <-> H+ + Nicotinamide + Ribose 1-phosphate in the cytosol. N-Ribosylnicotinamide:orthophosphate ribosyltransferase (EC 2.4.2.1), encoded by 272563_._8_._peg_._1283 or 272563_._8_._peg_._1283.
- H2O + Nicotinamide -> NH3 + Niacin in the cytosol. Nicotinamide amidohydrolase (EC 3.5.1.19, 3.5.1.4), encoded by 272563_._8_._peg_._1472.
- ATP + Nicotinate ribonucleotide -> PPi + Deamido-NAD in the cytosol. ATP:nicotinamide-nucleotide adenylyltransferase (EC 2.7.7.1, 2.7.7.18), encoded by 272563_._8_._peg_._2647 or 272563_._8_._peg_._2906 or 272563_._8_._peg_._2647.
- ATP + NH3 + Deamido-NAD -> NAD + PPi + AMP + 2 H+ in the cytosol. deamido-NAD+:ammonia ligase (AMP-forming) (EC 6.3.1.5, 6.3.5.1), encoded by 272563_._8_._peg_._831.
- ATP + NAD -> NADP + ADP + H+ in the cytosol. ATP:NAD+ 2'-phosphotransferase (EC 2.7.1.23), encoded by 272563_._8_._peg_._1101.
- H2O + 2,6-Dihydroxypseudooxynicotine <-> H+ + 2,6-Dihydroxypyridine + 4-Methylaminobutyrate in the cytosol. 2,6-dihydroxypseudooxynicotinehydrolase (EC 3.7.1.-, 3.7.1.19), encoded by 272563_._8_._peg_._3588.
- H2O + Nicotinamide ribonucleotide -> Phosphate + N-Ribosylnicotinamide in the cytosol. Nicotinamide ribonucleotide phosphohydrolase (EC 3.1.3.5), encoded by 272563_._8_._peg_._2660.
- ATP + N-Ribosylnicotinamide -> ADP + H+ + Nicotinamide ribonucleotide in the cytosol. ATP:N-ribosylnicotinamide 5'-phosphotransferase (EC 2.7.1.22), encoded by 272563_._8_._peg_._1382.
- ATP + Nicotinamide ribonucleotide -> NAD + PPi in the cytosol. ATP:nicotinamide-nucleotide adenylyltransferase (EC 2.7.7.1, 2.7.7.18), encoded by 272563_._8_._peg_._2906 or 272563_._8_._peg_._2647.

Subsystem: Nicotinate and nicotinamide metabolism